One subsystem of MEint4252 (joshamilton/Hamilton_acI_2017), a genome-scale metabolic model of an organism or community that the file does not name: 3 reactions and 3 genes.
The model file names no subsystems; reactions are grouped by the subsystem or pathway that their identifiers have in BiGG, VMH, KEGG or MetaCyc, so a group may be only a fragment of its pathway.

1. (2S,3R)-3-Hydroxybutane-1,2,3-tricarboxylate pyruvate-lyase, EC 4.1.3.30
   Methylisocitrate <=> Pyruvate + Succinate  (cytosol)
   Genes: MEint4252_CDS_2030

2. 2-Methylcitrate oxaloacetate-lyase, EC 2.3.3.5, 4.1.3.31
   Oxaloacetate + Propionyl-CoA => 2-Methylcitrate  (cytosol)
   Genes: MEint4252_CDS_2029

3. 2-Hydroxybutane-1,2,3-tricarboxylate hydro-lyase, EC 4.2.1.79
   2-Methylcitrate <=> cis-2-Methylaconitate  (cytosol)
   Genes: MEint4252_CDS_2028

Subsystem: Propanoate metabolism